One subsystem of AGORA2 Acinetobacter baumannii AYE, a genome-scale metabolic model of Acinetobacter baumannii AYE, version 2.01: 8 reactions and 11 genes.

- Acetyl-CoA + Butanoyl-CoA ⇌ 3-Oxohexanoyl-CoA + CoA in the cytosol. acetyl-CoA C-acyltransferase (butanoyl-CoA) (r) (EC 2.3.1.16), encoded by (ABAYE_RS17250 or ABAYE_RS07930 or ABAYE_RS03690 or ABAYE_RS09825 or ABAYE_RS03735) or (ABAYE_RS03735 or ABAYE_RS11665 or ABAYE_RS09825 or ABAYE_RS03690 or ABAYE_RS07930 or ABAYE_RS08895 or ABAYE_RS17250 or ABAYE_RS08700).
- Acetyl-CoA + Hexanoyl-CoA (n-C6:0CoA) ⇌ 3-Oxooctanoyl-CoA + CoA in the cytosol. acetyl-CoA C-acyltransferase (hexanoyl-CoA) (r) (EC 2.3.1.16), encoded by ABAYE_RS17250 or ABAYE_RS07930 or ABAYE_RS03735 or ABAYE_RS03690 or ABAYE_RS09825.
- Acetyl-CoA + Octanoyl-CoA (n-C8:0CoA) ⇌ 3-Oxodecanoyl-CoA + CoA in the cytosol. acetyl-CoA C-acyltransferase (octanoyl-CoA) (r) (EC 2.3.1.16), encoded by ABAYE_RS17250 or ABAYE_RS07930 or ABAYE_RS03690 or ABAYE_RS09825 or ABAYE_RS03735.
- Acetyl-CoA + Decanoyl-CoA (n-C10:0CoA) ⇌ 3-Oxododecanoyl-CoA + CoA in the cytosol. acetyl-CoA C-acyltransferase (decanoyl-CoA) (r) (EC 2.3.1.16), encoded by ABAYE_RS07930 or ABAYE_RS09825 or ABAYE_RS03690 or ABAYE_RS03735 or ABAYE_RS17250.
- Acetyl-CoA + Dodecanoyl-CoA (n-C12:0CoA) ⇌ 3-Oxotetradecanoyl-CoA + CoA in the cytosol. acetyl-CoA C-acyltransferase (dodecanoyl-CoA) (r) (EC 2.3.1.16), encoded by ABAYE_RS07930 or ABAYE_RS03690 or ABAYE_RS09825 or ABAYE_RS03735 or ABAYE_RS17250.
- Acetyl-CoA + Tetradecanoyl-CoA (n-C14:0CoA) ⇌ 3-oxopalmitoyl-CoA(4-) + CoA in the cytosol. acetyl-CoA C-acyltransferase (tetradecanoyl-CoA) (r) (EC 2.3.1.16), encoded by ABAYE_RS17250 or ABAYE_RS03690 or ABAYE_RS09825 or ABAYE_RS03735 or ABAYE_RS07930.
- acyl carrier protein + Acetyl-CoA ⇌ Acetyl-ACP + CoA in the cytosol. Acetyl Coenzyme A Acp Transacylase (EC 2.3.1.38), encoded by unknown gene and ABAYE_RS12850.
- acyl carrier protein + Malonyl-CoA ⇌ CoA + Malonyl-[acyl-carrier protein] in the cytosol. Malonyl Coenzyme A-Acp Transacylase (EC 2.3.1.85), encoded by ABAYE_RS11295 or ABAYE_RS14920.

Subsystem: Fatty acid oxidation